Thiamine metabolism in Capnocytophaga canimorsus
Subsystem of 28188.26 (emmamglass/PATHGENN), a genome-scale metabolic model of Capnocytophaga canimorsus. It holds 5 reactions and 6 genes.
The model file names no subsystems; reactions are grouped by the subsystem or pathway that their identifiers have in BiGG, VMH, KEGG or MetaCyc, so a group may be only a fragment of its pathway.
Gene identifiers with a prefix, such as ccm:Ccan_01650, appear to be sequence matches in KEGG and can belong to other species.

1. glycine oxidase (rxn07295_c), EC 1.4.3.19
   Glycine => Iminoglycine + 2 H+  (cytosol)
   Genes: ccm:Ccan_01650

2. 1-Deoxy-D-Xylulose-5-Phosphate Synthase (rxn27845_c), EC 2.2.1.7
   Pyruvate + H+ + Glyceraldehyde3-phosphate => 1-deoxy-D-xylulose5-phosphate + CO2  (cytosol)
   Genes: ccm:Ccan_18650

3. ATP:thiamin-phosphate phosphotransferase (rxn38718_c), EC 2.7.4.16
   Thiamine phosphate + ATP => ADP + TPP  (cytosol)
   Genes: ccm:Ccan_23540

4. Thiamin Diphosphate Phosphohydrolase (rxn31790_c), EC 3.6.1.15
   H2O + TPP <=> Phosphate + H+ + Thiamine phosphate  (cytosol)
   Genes: ccm:Ccan_02190 or psuu:Psuf_007680

5. Rxnqt-4191.D (rxn33098_c), EC 3.1.3.-, 3.1.3.100, 3.1.3.2
   H2O + Thiamine phosphate => Thiamin + Phosphate + H+  (cytosol)
   Genes: ccm:Ccan_15370 or ccm:Ccan_02190 or psuu:Psuf_007680